Ubiquinone biosynthesis in Acinetobacter baumannii strain 509173.8
Subsystem of iCN718 strain model 509173.8, a genome-scale metabolic model of Acinetobacter baumannii strain 509173.8. It holds 16 reactions and 8 genes.

reaction | equation | compartment | EC | gene rule | PMID
Isochorismate synthase | Chorismate <-> Isochorismate | cytosol | 5.4.4.2 | ABAYE1104 | -
2 succinyl 6 hydroxy 2 4 cyclohexadiene 1 carboxylate synthase | 2-Oxoglutarate + H+ + Isochorismate -> 2-Succinyl-6-hydroxy-2,4-cyclohexadiene-1-carboxylate + CO2 + Pyruvate | cytosol | 2.2.1.9, 2.5.1.64, 4.1.1.71 | - | -
O-succinylbenzoate-CoA synthase | 2-Succinyl-6-hydroxy-2,4-cyclohexadiene-1-carboxylate -> H2O + O-Succinylbenzoate | cytosol | 4.2.1.113 | - | -
O-succinylbenzoate-CoA ligase | ATP C10H12N5O13P3 + CoA + O-Succinylbenzoate -> AMP C10H12N5O7P + Diphosphate + O-Succinylbenzoyl-CoA | cytosol | 6.2.1.26 | - | -
Naphthoate synthase | O-Succinylbenzoyl-CoA -> CoA + 1,4-Dihydroxy-2-naphthoate | cytosol | 4.1.3.36 | - | -
1,4-dihydroxy-2-naphthoate octaprenyltransferase | 1,4-Dihydroxy-2-naphthoate + All-trans-Octaprenyl diphosphate -> 2-Demethylmenaquinone 8 + CO2 + H+ + Diphosphate | cytosol | - | ABAYE1128 | -
S-adenosylmethione:2-demthylmenaquinone methyltransferase (menaquinone 8) | 2-Demethylmenaquinone 8 + S-Adenosyl-L-methionine + H+ -> S-Adenosyl-L-homocysteine + Menaquinol 8 | cytosol | - | ABAYE3424 | -
2-octaprenyl-6-hydroxyphenol methylase | 2-Octaprenyl-6-hydroxyphenol + S-Adenosyl-L-methionine <-> 2-Octaprenyl-6-methoxyphenol + S-Adenosyl-L-homocysteine + H+ | cytosol | 2.1.1.222 | ABAYE3834 | -
2-octaprenyl-6-methoxyphenol hydroxylase | 2-Octaprenyl-6-methoxyphenol + 0.5 O2 -> 2-Octaprenyl-6-methoxy-1,4-benzoquinol | cytosol | - | ABAYE2678 | -
2-Octaprenyl-6-methoxy-benzoquinol methylase | 2-Octaprenyl-6-methoxy-1,4-benzoquinol + S-Adenosyl-L-methionine -> 2-Octaprenyl-3-methyl-6-methoxy- 1,4-benzoquinol + S-Adenosyl-L-homocysteine + H+ | cytosol | 2.1.1.201 | ABAYE3424 | -
2-Octaprenyl-3-methyl-6-methoxy-1,4-benzoquinol hydroxylase (anaerobic) | 2-Octaprenyl-3-methyl-6-methoxy- 1,4-benzoquinol + 2 ATP C10H12N5O13P3 + 3 H2O + NAD+ <-> 2-Octaprenyl-3-methyl-5-hydroxy-6-methoxy-1,4-benzoquinol + 2 ADP C10H12N5O10P2 + 3 H+ + NADH + 2 Phosphate | cytosol | - | ABAYE1427 | -
3-Dimethylubiquinonol 3-methyltransferase | 2-Octaprenyl-3-methyl-5-hydroxy-6-methoxy-1,4-benzoquinol + S-Adenosyl-L-methionine -> S-Adenosyl-L-homocysteine + H+ + Ubiquinol-8 | cytosol | 2.1.1.64 | ABAYE3834 | -
Chorismate pyruvate lyase | Chorismate <-> 4-Hydroxybenzoate + Pyruvate | cytosol | 4.1.3.40 | ABAYE1127 | -
Hydroxybenzoate octaprenyltransferase | 4-Hydroxybenzoate + All-trans-Octaprenyl diphosphate -> 3-Octaprenyl-4-hydroxybenzoate + Diphosphate | cytosol | 2.5.1.39 | ABAYE1128 | -
2-Octaprenylphenol hydroxylase | 2-Octaprenylphenol + 0.5 O2 -> 2-Octaprenyl-6-hydroxyphenol | cytosol | - | ABAYE3426 | -
URFGTT | 2-Octaprenyl-6-methoxy-1,4-benzoquinone + S-Adenosyl-L-methionine -> 2-Octaprenyl-3-methyl-6-methoxy-1,4-benzoquinone + S-Adenosyl-L-homocysteine + H+ | cytosol | 2.1.1.163, 2.1.1.201 | ABAYE3424 | -

Genes: ABAYE1104, ABAYE1127, ABAYE1128, ABAYE3426, ABAYE3834, ABAYE2678, ABAYE3424, ABAYE1427